One subsystem of filtered-Reactions.tbl (DriesClose/Validation-PaRMMoSaHN), a genome-scale metabolic model of an organism or community that the file does not name: 22 reactions and 6 genes.

1. acetyl-CoA:oxaloacetate C-acetyltransferase (thioester-hydrolysing), EC 2.3.3.3, 2.3.3.16, 2.3.3.1, 4.1.3.7
   H2O + Acetyl-CoA + Oxaloacetate -> H+ + CoA + Citrate  (cytosol)
   Genes: KDHFCO_06730 or KDHFCO_06735
   KEGG R00351; MetaNetX MNXR96920

2. citrate hydroxymutase, EC 4.2.1.3, 4.2.1.4
   Citrate <-> Isocitrate  (cytosol)
   Genes: KDHFCO_03380
   KEGG R01324; MetaNetX MNXR95384

3. Isocitrate:NADP+ oxidoreductase (decarboxylating), EC 1.1.1.42
   NADP + Isocitrate -> CO2 + 2-Oxoglutarate + NADPH  (cytosol)
   Genes: KDHFCO_03385
   KEGG R00267; MetaNetX MNXR100781

4. Isocitrate:NADP+ oxidoreductase (decarboxylating), EC 1.1.1.42
   NADP + Isocitrate <-> H+ + NADPH + Oxalosuccinate  (cytosol)
   Genes: KDHFCO_03385
   KEGG R01899; MetaNetX MNXR105340

5. oxalosuccinate carboxy-lyase (2-oxoglutarate-forming), EC 1.1.1.42
   H+ + Oxalosuccinate -> CO2 + 2-Oxoglutarate  (cytosol)
   Genes: KDHFCO_03385
   KEGG R00268; MetaNetX MNXR105305

6. Isocitrate:NADP+ oxidoreductase, EC 1.1.1.42
   NADP + D-threo-Isocitric acid <-> H+ + NADPH + Oxalosuccinate  (cytosol)
   Genes: KDHFCO_03385

7. Isocitrate:NADP+ oxidoreductase, EC 1.1.1.42
   NADP + D-erythro-Isocitric acid <-> H+ + NADPH + Oxalosuccinate  (cytosol)
   Genes: KDHFCO_03385

8. isocitrate hydro-lyase (cis-aconitate-forming), EC 4.2.1.3, 4.2.1.4
   Isocitrate <-> H2O + cis-Aconitate  (cytosol)
   Genes: KDHFCO_03380
   KEGG R01900; MetaNetX MNXR95387

9. citrate hydro-lyase (cis-aconitate-forming), EC 4.2.1.3, 4.2.1.4
   Citrate <-> H2O + cis-Aconitate  (cytosol)
   Genes: KDHFCO_03380
   KEGG R01325; MetaNetX MNXR95386

10. isocitrate hydro-lyase (cis-aconitate-forming), EC 4.2.1.3, 4.2.1.4
   D-threo-Isocitric acid <-> H2O + cis-Aconitate  (cytosol)
   Genes: KDHFCO_03380

11. isocitrate hydro-lyase (cis-aconitate-forming), EC 4.2.1.3, 4.2.1.4
   D-erythro-Isocitric acid <-> H2O + cis-Aconitate  (cytosol)
   Genes: KDHFCO_03380

12. citrate hydroxymutase, EC 4.2.1.3, 4.2.1.4
   Citrate <-> D-threo-Isocitric acid  (cytosol)
   Genes: KDHFCO_03380

13. Isocitrate:NADP+ oxidoreductase (decarboxylating), EC 1.1.1.42
   NADP + D-threo-Isocitric acid -> CO2 + 2-Oxoglutarate + NADPH  (cytosol)
   Genes: KDHFCO_03385

14. citrate hydroxymutase, EC 4.2.1.3, 4.2.1.4
   Citrate <-> D-erythro-Isocitric acid  (cytosol)
   Genes: KDHFCO_03380

15. Isocitrate:NADP+ oxidoreductase (decarboxylating), EC 1.1.1.42
   NADP + D-erythro-Isocitric acid -> CO2 + 2-Oxoglutarate + NADPH  (cytosol)
   Genes: KDHFCO_03385

16. (S)-malate hydro-lyase (fumarate-forming), EC 4.2.1.2
   L-Malate <-> H2O + Fumarate  (cytosol)
   KEGG R01082; MetaNetX MNXR99705

17. fumarate reductase, EC 1.3.5.1
   Fumarate + Menaquinol 8 -> Succinate + Menaquinone 8  (cytosol)
   Genes: KDHFCO_02040 and KDHFCO_07510

18. fumarate reductase complex (i.e. FRD, involved in anaerobic respiration, repressed in aerobic respiration), EC 1.3.5.1
   Succinate + Ubiquinone-8 -> Fumarate + Ubiquinol-8  (cytosol)

19. fumarate reductase, EC 1.3.5.1
   Fumarate + 2-Demethylmenaquinol 8 -> Succinate + 2-Demethylmenaquinone 8  (cytosol)
   Genes: KDHFCO_02040 and KDHFCO_07510

20. Succinic dehydrogenase, EC 1.3.5.1
   Succinate + Ubiquinone-6 -> Fumarate + Ubiquinol-6  (cytosol)

21. succinate dehydrogenase (menaquinol 7:0 proton), EC 1.3.5.1
   Fumarate [cytosol] + mql7 [extracellular space] <-> Succinate [cytosol] + Menaquinone 7 [extracellular space]
   Genes: KDHFCO_02040 and KDHFCO_07510

22. succinate dehydrogenase (methylmenaquinol 7: 0proton), EC 1.3.5.1
   Fumarate [cytosol] + methymenaquinol 7 [extracellular space] -> Succinate [cytosol] + methylmenaquinone 7 [extracellular space]
   Genes: KDHFCO_02040 and KDHFCO_07510

Subsystem: TCA cycle VII (acetate-producers)